A KEGG organism pathway
Organism: Sphingomonas sp. AAP5 (Prokaryotes > Bacteria > Alphaproteobacteria > Sphingomonas)
The steps and any description are KEGG's general ones. This genome's genes are matched to them by orthology.

Genes:
  mfd (E2E30_04145): (GenBank) transcription-repair coupling factor [K03723; EC 5.6.2.4]
  E2E30_08235: DEAD/DEAH box helicase [K03723; EC 5.6.2.4]
  uvrA (E2E30_01240): (GenBank) excinuclease ABC subunit UvrA [K03701]
  E2E30_19030: excinuclease ABC subunit UvrA [K03701]
  uvrB (E2E30_01745): (GenBank) excinuclease ABC subunit UvrB [K03702]
  uvrB (E2E30_19025): (GenBank) excinuclease ABC subunit UvrB [K03702]
  uvrC (E2E30_07970): (GenBank) excinuclease ABC subunit UvrC [K03703]
  E2E30_08430: DNA helicase II [K03657; EC 5.6.2.4]
  E2E30_19440: ATP-dependent helicase [K03657; EC 5.6.2.4]
  polA (E2E30_15675): (GenBank) DNA polymerase I [K02335; EC 2.7.7.7]
  ligA (E2E30_00090): (GenBank) NAD-dependent DNA ligase LigA [K01972; EC 6.5.1.2]

The pathway described above: Nucleotide excision repair - Sphingomonas sp. AAP5
KEGG pathway saap03420
Class: Genetic Information Processing > Replication and repair
